One subsystem of KBase model GCF_000316515.1, a genome-scale metabolic model of Cyanobium gracile PCC 6307: 3 reactions and 2 genes.
The model file names no subsystems; reactions are grouped by the subsystem or pathway that their identifiers have in BiGG, VMH, KEGG or MetaCyc, so a group may be only a fragment of its pathway.

1. salicylate,NADH:oxygen oxidoreductase (1-hydroxylating,decarboxylating), EC 1.14.13.1
   NADH + O2 + 2 H+ + 3-Methylsalicylate => H2O + NAD + CO2 + 3-Methylcatechol  (cytosol)
   Genes: CYAGR_RS11620 and CYAGR_RS04780

2. salicylate,NADH:oxygen oxidoreductase (1-hydroxylating,decarboxylating), EC 1.14.13.1
   NADH + O2 + 2 H+ + m-Cresotic acid => H2O + NAD + CO2 + 4-Methylcatechol  (cytosol)
   Genes: CYAGR_RS11620 and CYAGR_RS04780

3. salicylate,NADH:oxygen oxidoreductase (1-hydroxylating,decarboxylating), EC 1.14.13.1
   NADH + O2 + 2 H+ + 4-Hydroxymethylsalicylate => H2O + NAD + CO2 + 4-Hydroxymethylcatechol  (cytosol)
   Genes: CYAGR_RS11620 and CYAGR_RS04780

Subsystem: Naphthalene degradation